Membrane bioenergetics in an organism or community that the file does not name
Subsystem of 1334 (emmaatlls/git_repository_emma), a genome-scale metabolic model of an organism or community that the file does not name. It holds 3 reactions and 4 genes.
The model file names no subsystems; reactions are grouped by the subsystem or pathway that their identifiers have in BiGG, VMH, KEGG or MetaCyc, so a group may be only a fragment of its pathway.

1. Menaquinol oxidase  71 protons (CYTB_B2)
   2 H+ [cytosol] + Menaquinol 7 [cytosol] + 0.5 O2 [cytosol] => H2O [cytosol] + 2 H+ [extracellular space] + Menaquinone 7 [cytosol]
   Genes: BIPGIN_04527

2. FMN reductase  NADPH dependent (FMNRy)
   FMN C17H19N4O9P + H+ + Nicotinamide adenine dinucleotide phosphate - reduced => Flavin mononucleotide reduced C17H21N4O9P + Nicotinamide adenine dinucleotide phosphate  (cytosol)

3. Nitrate reductase (NTR3B)
   2 H+ [cytosol] + Menaquinol 7 [cytosol] + Nitrate [cytosol] => H2O [cytosol] + 2 H+ [extracellular space] + Menaquinone 7 [cytosol] + Nitrite [cytosol]
   Genes: BIPGIN_02528 or (BIPGIN_00240 and BIPGIN_00259)